Pathway: Sulfur cycle - Caldicellulosiruptor saccharolyticus
KEGG pathway csc01320
Organism: Caldicellulosiruptor saccharolyticus (Prokaryotes > Bacteria > other Bacillota > Caldicellulosiruptor)
Derived from the reference map by orthology, which does not show that the pathway is active here.
Class: Pathway map

Reactions:
  Sulfate => Adenylyl sulfate. ATP + Sulfate <=> Diphosphate + Adenylyl sulfate (R00529, EC 2.7.7.4). Catalysed by sulfate adenylyltransferase subunit 1: Csac_1643; sulfate adenylyltransferase subunit 2: Csac_1642.
  Adenylyl sulfate => Sulfite. AMP + Sulfite + FAD <=> Adenylyl sulfate + FADH2 (R08553, EC 1.8.99.2). Catalysed by adenylylsulfate reductase, subunit A: Csac_1640; adenylylsulfate reductase, subunit B: Csac_1641.
  Hydrogen sulfide => L-Cysteine. O-Acetyl-L-serine + Hydrogen sulfide <=> L-Cysteine + Acetate (R00897, EC 2.5.1.47). Catalysed by cysteine synthase: Csac_1736.

Modules complete in this genome:
  Cysteine biosynthesis, serine => cysteine (M00021)
